Path2Models BMID000000141998: Mucin type O-Glycan biosynthesis
Organism: Drosophila melanogaster
2 reactions and 15 genes.
The model assigns no subsystems; reactions are grouped by the KEGG pathway of their KEGG reaction, so a group may be only a fragment of its pathway. Arrows are two-way because the pipeline did not curate directions.

reaction | equation | compartment | EC | gene rule | PMID
MNXR59959_i | UDP + Peptide beta-D-galactosyl-(1->3)-N-acetyl-alpha-D-galactosaminyl-L-serine <=> MNXM5996 + UDP-alpha-D-galactose | intracellular | 2.4.1.122 | C1GalTA [Dmel_CG9520] | -
MNXR59958_i | UDP + MNXM5996 <=> UDP-N-acetyl-alpha-D-galactosamine + Protein serine | intracellular | 2.4.1.41 | CG10000 [Dmel_CG10000] or Pgant6 [Dmel_CG2103] or Pgant9 [Dmel_CG30463] or Pgant5 [Dmel_CG31651] or CG31776 [Dmel_CG31776] or Pgant4 [Dmel_CG31956] or Pgant2 [Dmel_CG3254] or Pgant3 [Dmel_CG4445] or Pgant7 [Dmel_CG6394] or Pgant8 [Dmel_CG7297] or CG7304 [Dmel_CG7304] or Pgant35A [Dmel_CG7480] or CG7579 [Dmel_CG7579] or Pgant1 [Dmel_CG8182] | -